Tryptophan metabolism in Homo sapiens
Subsystem of reconC (resendislab/Modeling_Heterogeneity_Cancer_Metabolism_MICOM), a genome-scale metabolic model of Homo sapiens. It holds 12 reactions and 15 genes.

- 2 acetyl-CoA(4-) ⇌ coenzyme A(4-) + acetoacetyl-CoA(4-) in the cytoplasm. acetyl-CoA C-acetyltransferase (EC 2.3.1.9), encoded by ACAT2. JLR- reversible form of ACACT1
- 2 acetyl-CoA(4-) → coenzyme A(4-) + acetoacetyl-CoA(4-) in the mitochondrion. acetyl-CoA C-acetyltransferase, mitochondrial (EC 2.3.1.9), encoded by (HADHA and HADHB) or ACAT1.
- H+ + NADH(2-) + acetoacetyl-CoA(4-) ⇌ NAD(1-) + (S)-3-hydroxybutanoyl-CoA(4-) in the mitochondrion. 3-hydroxyacyl-CoA dehydrogenase (acetoacetyl-CoA) (mitochondria) (EC 1.1.1.35), encoded by HADH or HSD17B10 or (HADHA and HADHB). PMID 17143551, 17143552. Same as EC 1.1.1.157 SAB mito. some physiological
- (S)-3-hydroxybutanoyl-CoA(4-) ⇌ H2O + crotonoyl-CoA(4-) in the mitochondrion. 3-hydroxyacyl-CoA dehydratase (3-hydroxybutanoyl-CoA) (mitochondria) (EC 4.2.1.17), encoded by ECHS1 or (HADHA and HADHB) or AUH. PMID 7558027.
- H+ + glutaryl-CoA(5-) + FAD → CO2 + crotonoyl-CoA(4-) + FADH2(2-) in the mitochondrion. glutaryl-CoA dehydrogenase (mitochondria) (EC 1.3.99.7), encoded by GCDH. SAB use of FAD is not certain
- dioxygen + L-tryptophan → N-formyl-L-kynurenine in the cytoplasm. L-Tryptophan:oxygen 2,3-oxidoreductase (decyclizing) (EC 1.13.11.11), encoded by TDO2 or IDO2 or IDO1. PMID 8666386.
- H2O + N-formyl-L-kynurenine → H+ + formate + L-kynurenine in the cytoplasm. N-Formyl-L-kynurenine amidohydrolase (EC 3.5.1.9), encoded by AFMID.
- H2O + L-kynurenine → H+ + L-alanine + anthranilate in the cytoplasm. kynureninase (EC 3.7.1.3), encoded by KYNU. PMID 9180257.
- H2O + N-formylanthranilate ⇌ H+ + formate + anthranilate in the cytoplasm. N-Formylanthranilate amidohydrolase Tryptophan metabolism EC:3.5.1.9, encoded by AFMID. PMID 4140137, 4190298.
- H2O + N-formyl-L-kynurenine → H+ + L-alanine + N-formylanthranilate in the cytoplasm. L-Formylkynurenine hydrolase (EC 3.7.1.3), encoded by KYNU. SAB changed to L form
- H+ + glutaryl-CoA(5-) + coenzyme Q10 → CO2 + crotonoyl-CoA(4-) + ubiquinol-10 in the mitochondrion. Glutaryl-CoA:(acceptor) 2,3-oxidoreductase (decarboxylating) Fatty acid metabolism EC:1.3.99.7, encoded by GCDH. PMID 3081514.
- 2-oxoglutarate(2-) [mitochondrion] + 2-oxoadipate(2-) [cytoplasm] ⇌ 2-oxoglutarate(2-) [cytoplasm] + 2-oxoadipate(2-) [mitochondrion]. 2-oxoadipate shuttle (cytosol/mitochondria), encoded by SLC25A21. PMID 11083877. SAB PMID 11083877

Genes: ACAT2, HADHA, HADHB, ACAT1, ECHS1, AUH, AFMID, GCDH, HADH, HSD17B10, KYNU, TDO2, IDO2, IDO1, SLC25A21